One subsystem of Lactobacillus fermentum strain VRI-003 (Tjmoutinho/Lactobacillus), a genome-scale metabolic model of Limosilactobacillus fermentum: 3 reactions and 1 gene.
The model file names no subsystems; reactions are grouped by the subsystem or pathway that their identifiers have in BiGG, VMH, KEGG or MetaCyc, so a group may be only a fragment of its pathway.

1. GTP 7,8-8,9-dihydrolase, EC 3.5.4.16
   H2O + GTP -> Formate + H+ + 7,8-Dihydroneopterin 3'-triphosphate  (cytosol)
   Genes: 1613_._132_._peg_._1458

2. 1,4-dihydroxy-2-naphthoate octaprenyltransferase, EC 2.5.1.74
   1-4-Dihydroxy-2-naphthoate + Farnesylfarnesylgeraniol -> CO2 + PPi + 2-Demethylmenaquinol 8  (cytosol)

3. S-adenosylmethione:2-demthylmenaquinole methyltransferase (menaquinone 8), EC 2.1.1.163
   S-Adenosyl-L-methionine + 2-Demethylmenaquinol 8 -> S-Adenosyl-homocysteine + H+ + Menaquinol 8  (cytosol)

Subsystem: superpathway of chorismate metabolism